One subsystem of 16bestgem Phaeodactylum tricornutum, a genome-scale metabolic model of Phaeodactylum tricornutum: 15 reactions and 18 genes.

- 5-formimidoyltetrahydrofolate + 2 H+ <-> ammonium + a 5,10-methenyltetrahydrofolate in the cytosol. 5-Formiminotetrahydrofolate ammonia-lyase (cyclizing), encoded by PHATRDRAFT_45875.
- a 5,10-methenyltetrahydrofolate + H2O <-> an N10-formyltetrahydrofolate + H+ in the cytosol. 5,10-Methenyltetrahydrofolate 5-hydrolase(decyclizing), encoded by (PHATRDRAFT_49229) or (PHATRDRAFT_23623) or (PHATRDRAFT_34672).
- an N10-formyltetrahydrofolate + H2O -> a tetrahydrofolate + formate + H+ in the cytosol. formyltetrahydrofolate deformylase, encoded by (PHATRDRAFT_12031 and PHATRDRAFT_44906) or (PHATRDRAFT_12031) or (PHATRDRAFT_44906).
- formate + NAD+ <-> CO2 + NADH in the cytosol. Formate:NAD+ oxidoreductase, encoded by PHATRDRAFT_34800.
- L-serine + a tetrahydrofolate <-> H2O + glycine + a 5,10-methylenetetrahydrofolate in the cytosol. serine hydroxymethyltransferase, encoded by (PHATRDRAFT_54015 and PHATRDRAFT_8717) or (PHATR_18665) or (PHATRDRAFT_8717) or (PHATRDRAFT_54015).
- a 5,10-methylenetetrahydrofolate + NADP+ <-> a 5,10-methenyltetrahydrofolate + NADPH in the cytosol. 5,10-methylenetetrahydrofolate:NADP+ oxidoreductase, encoded by (PHATRDRAFT_49229) or (PHATR_28181 and PHATRDRAFT_4402) or (PHATRDRAFT_23623) or (PHATR_28181).
- ATP + acetate <-> ADP + acetyl phosphate in the cytosol. ATP:acetate phosphotransferase, encoded by PHATRDRAFT_36256.
- phosphate + acetyl-CoA <-> acetyl phosphate + CoA in the cytosol. Acetyl-CoA:orthophosphate acetyltransferase, encoded by PHATRDRAFT_50625 and PHATRDRAFT_48580.
- H+ + H2O + guanine -> ammonium + xanthine in the cytosol. Guanine aminohydrolase, encoded by PHATRDRAFT_1769.
- xanthine + NAD+ + H2O <-> H+ + urate + NADH in the cytosol. xanthine:NAD+ oxidoreductase, encoded by PHATRDRAFT_15968.
- 2-aminoprop-2-enoate -> 2-iminopropanoate in the cytosol. RXN-15124, no gene assigned.
- 2-iminopropanoate + H2O -> pyruvate + ammonium in the cytosol. RXN-15127, encoded by PHATRDRAFT_5702.
- hypoxanthine + H2O + NAD+ <-> 6,8-dihydroxypurine + NADH + H+ in the cytosol. RXN-8751, encoded by PHATRDRAFT_15968.
- 6,8-dihydroxypurine + H2O + NAD+ -> urate + NADH + H+ in the cytosol. RXN-8752, encoded by PHATRDRAFT_15968.
- purine + H2O + NAD+ -> 8-hydroxypurine + NADH + H+ in the cytosol. RXN-8753, encoded by PHATRDRAFT_15968.

Genes: PHATRDRAFT_34800, PHATRDRAFT_45875, PHATRDRAFT_36256, PHATRDRAFT_12031, PHATRDRAFT_44906, PHATRDRAFT_54015, PHATRDRAFT_8717, PHATR_18665, PHATRDRAFT_1769, PHATRDRAFT_49229, PHATRDRAFT_23623, PHATRDRAFT_34672, PHATR_28181, PHATRDRAFT_4402, PHATRDRAFT_50625, PHATRDRAFT_48580, PHATRDRAFT_5702, PHATRDRAFT_15968

Subsystem: purine nucleobases degradation II (anaerobic)